# Nitrogen metabolism - Achromobacter sp. AONIH1
KEGG pathway achr00910
Organism: Achromobacter sp. AONIH1 (Prokaryotes > Bacteria > Betaproteobacteria > Achromobacter)
The steps and any description are KEGG's general ones. This genome's genes are matched to them by orthology.
Class: Metabolism > Energy metabolism

The biological process of the nitrogen cycle is a complex interplay among different microorganisms catalyzing different reactions, where nitrogen is found in various oxidation states ranging from +5 in nitrate to -3 in ammonia. The core nitrogen cycle involves four reduction pathways and two oxidation pathways. Nitrogen fixation is the process of reducing atmospheric molecular nitrogen to ammonia, a biologically useful reduced form incorporated into amino acids and other vital compounds. The ability of fixing atmospheric nitrogen by the nitrogenase enzyme complex is present in restricted prokaryotes (diazotrophs). The other reduction pathways are assimilatory nitrate reduction and dissimilatory nitrate reduction both for conversion to ammonia, and denitrification. Denitrification is a respiration in which nitrate or nitrite is reduced as a terminal electron acceptor under low oxygen or anoxic conditions, producing gaseous nitrogen compounds (N2, NO and N2O) to the atmosphere. The two oxidation pathways are nitrification and anaerobic ammonium oxidation (anammox). Nitrification is the oxidation of ammonia (NH3) with oxygen into nitrite followed by the oxidation of nitrite into nitrate. The first step is performed by ammonia-oxidizing microorganisms (e.g., Nitrosomonas and Nitrosococcus) and the second step by nitrite-oxidizing microorganisms (e.g., Nitrobacter). Anammox is a biochemical process of oxidizing ammonium (NH4+) into dinitrogen gas (N2) using nitrite as an electron acceptor. It occurs in the anammoxosome, a membrane bound compartment inside the cytoplasm, of anammox bacteria (e.g., Planctomycetes).

Assimilatory nitrate reduction, nitrate => ammonia (module M00531, complete in this genome):
(1) Nitrate <=> Nitrite. Nitrite + Acceptor + H2O <=> Nitrate + Reduced acceptor (R00798, EC 1.7.99.-). Catalysed by nitrate reductase / nitrite oxidoreductase, alpha subunit: C2U31_19380; nitrate reductase / nitrite oxidoreductase, beta subunit: narH (C2U31_19385); assimilatory nitrate reductase catalytic subunit: C2U31_28490; nitrate reductase gamma subunit: narI (C2U31_19395); nitrate reductase (cytochrome): C2U31_23425; nitrate reductase (cytochrome), electron transfer subunit: C2U31_23430.
(2) Nitrite => Ammonia. Ammonia + 3 NAD+ + 2 H2O <=> Nitrite + 3 NADH + 3 H+ (R00787, EC 1.7.1.4). Catalysed by nitrite reductase [NAD(P)H] small subunit: nirD (C2U31_28495); nitrite reductase [NAD(P)H] large subunit: C2U31_28500. Alternatively: Ammonia + 3 NADP+ + 2 H2O <=> Nitrite + 3 NADPH + 3 H+ (R00789, EC 1.7.1.4). Catalysed by nitrite reductase [NAD(P)H] small subunit: nirD; nitrite reductase [NAD(P)H] large subunit: C2U31_28500.

Denitrification, nitrate => nitrogen (module M00529, partly present):
(1) Nitrate <=> Nitrite. Reaction R00798 (C2U31_19380, narH, C2U31_28490, narI, C2U31_23425, C2U31_23430), as in step 1 of module M00531.
Alternative to step 1: Nitrate => Nitrite. 2 Ferrocytochrome + Nitrate <=> 2 Ferricytochrome + Nitrite + H2O (R03071, EC 1.9.6.1). Catalysed by nitrate reductase (cytochrome): C2U31_23425.
(2) Nitrite => Nitric oxide. Nitric oxide + H2O + Ferricytochrome c <=> Nitrite + Ferrocytochrome c + H+ (R00783, EC 1.7.2.1). Catalysed by nitrite reductase (NO-forming): nirK (C2U31_17265). Alternatively: Nitric oxide + H2O + Oxidized azurin <=> Nitrite + Reduced azurin + H+ (R00785, EC 1.7.2.1). Catalysed by nitrite reductase (NO-forming): nirK.
(3) Nitric oxide => Nitrous oxide. 2 Nitric oxide + 2 Ferrocytochrome c + 2 H+ <=> Nitrous oxide + 2 Ferricytochrome c + H2O (R00294, EC 1.7.2.5). Catalysed by nitric oxide reductase subunit B: C2U31_17285.
(4) Nitrous oxide => Nitrogen. Nitrogen + 2 Ferricytochrome c + H2O <=> Nitrous oxide + 2 Ferrocytochrome c + 2 H+ (R02804, EC 1.7.2.4). Catalysed by nitrous-oxide reductase: nosZ (C2U31_26385).

Further reactions:
Nitrate => Nitrite. Nitrate + Hydroquinone <=> Nitrite + Quinone + H2O (R09497, EC 1.7.5.1). Catalysed by nitrate reductase / nitrite oxidoreductase, alpha subunit: C2U31_19380; nitrate reductase / nitrite oxidoreductase, beta subunit: narH; nitrate reductase gamma subunit: narI.
Ammonia => L-Glutamine. ATP + L-Glutamate + Ammonia <=> ADP + Orthophosphate + L-Glutamine (R00253, EC 6.3.1.2). Catalysed by glutamine synthetase: C2U31_24020.
L-Glutamate <=> Ammonia. L-Glutamate + NAD+ + H2O <=> 2-Oxoglutarate + Ammonia + NADH + H+ (R00243, EC 1.4.1.3). Catalysed by glutamate dehydrogenase (NAD(P)+): C2U31_18545.
L-Glutamate <=> Ammonia. L-Glutamate + NADP+ + H2O <=> 2-Oxoglutarate + Ammonia + NADPH + H+ (R00248, EC 1.4.1.13, 1.4.1.3, 1.4.1.4). Catalysed by glutamate dehydrogenase (NAD(P)+): C2U31_18545; glutamate dehydrogenase (NADP+): C2U31_03205; glutamate synthase (NADPH) large chain: C2U31_05995; glutamate synthase (NADPH) small chain: gltD (C2U31_05990).
L-Glutamine => L-Glutamate. 2 L-Glutamate + NADP+ <=> L-Glutamine + 2-Oxoglutarate + NADPH + H+ (R00114, EC 1.4.1.13). Catalysed by glutamate synthase (NADPH) large chain: C2U31_05995; glutamate synthase (NADPH) small chain: gltD.
CO2 => HCO3-. HCO3- + H+ <=> CO2 + H2O (R10092, EC 4.2.1.1). Catalysed by carbonic anhydrase: C2U31_19410, C2U31_02165.
2-Nitropropane => Nitrite. Ethylnitronate + Oxygen + Reduced FMN <=> Acetaldehyde + Nitrite + FMN + H2O (R00025, EC 1.13.12.16). Catalysed by nitronate monooxygenase: C2U31_08260, C2U31_05965, C2U31_19160, C2U31_19830, C2U31_06995.
Formamide => Ammonia + Formate. Formamide + H2O <=> Formate + Ammonia (R00524, EC 3.5.1.49). Catalysed by formamidase: C2U31_16775.
Nitrile => Ammonia. Nitrile + 2 H2O <=> Carboxylate + Ammonia (R00540, EC 3.5.5.1). Catalysed by nitrilase: C2U31_11725, C2U31_07085.

Other genes on the map:
C2U31_19370: MFS transporter [K02575]
C2U31_19375: nitrate/nitrite transporter [K02575]
C2U31_28515: nitrate transporter [K15576]
ntrB (C2U31_28510): nitrate ABC transporter, permease protein [K15577]
C2U31_28505: nitrate ABC transporter ATP-binding protein [K15578; EC 7.3.2.4]

Modules complete in this genome:
Assimilatory nitrate reduction, nitrate => ammonia (M00531)
